A KEGG organism pathway
Organism: Acaryochloris marina (Prokaryotes > Bacteria > Cyanobacteriota > Acaryochloris) (part 1 of 8)
Derived from the reference map by orthology, which does not show that the pathway is active here.

Reaction sequence 1
Step 1: Acetyl-[acyl-carrier protein] + Malonyl-[acyl-carrier protein] <=> Acetoacetyl-[acp]. Acetyl-[acyl-carrier protein] + Malonyl-[acyl-carrier protein] <=> Acetoacetyl-[acp] + CO2 + Acyl-carrier protein (R04355, EC 2.3.1.179). Catalysed by 3-oxoacyl-[acyl-carrier-protein] synthase II: AM1_1078, fabF (AM1_5522).
Step 2: Acetoacetyl-[acp] <=> (3R)-3-Hydroxybutanoyl-[acyl-carrier protein]. (3R)-3-Hydroxybutanoyl-[acyl-carrier protein] + NADP+ <=> Acetoacetyl-[acp] + NADPH + H+ (R04533, EC 1.1.1.100). Catalysed by 3-oxoacyl-[acyl-carrier protein] reductase: fabG (AM1_5632), AM1_6143.
Step 3: (3R)-3-Hydroxybutanoyl-[acyl-carrier protein] <=> But-2-enoyl-[acyl-carrier protein]. (3R)-3-Hydroxybutanoyl-[acyl-carrier protein] <=> But-2-enoyl-[acyl-carrier protein] + H2O (R04428, EC 4.2.1.59). Catalysed by 3-hydroxyacyl-[acyl-carrier-protein] dehydratase: fabZ (AM1_0584).
Step 4: But-2-enoyl-[acyl-carrier protein] <=> Butyryl-[acp]. Butyryl-[acp] + NAD+ <=> But-2-enoyl-[acyl-carrier protein] + NADH + H+ (R04429, EC 1.3.1.9). Catalysed by enoyl-[acyl-carrier protein] reductase I: AM1_3154. Alternatively: Butyryl-[acp] + NADP+ <=> But-2-enoyl-[acyl-carrier protein] + NADPH + H+ (R04430, EC 1.3.1.10). Catalysed by enoyl-[acyl-carrier protein] reductase I: AM1_3154.
Step 5: Butyryl-[acp] + Malonyl-[acyl-carrier protein] <=> 3-Oxohexanoyl-[acp]. Butyryl-[acp] + Malonyl-[acyl-carrier protein] <=> 3-Oxohexanoyl-[acp] + CO2 + Acyl-carrier protein (R04952, EC 2.3.1.179). Catalysed by 3-oxoacyl-[acyl-carrier-protein] synthase II: AM1_1078, fabF.
Step 6: 3-Oxohexanoyl-[acp] <=> (3R)-3-Hydroxyhexanoyl-[acyl-carrier protein]. (3R)-3-Hydroxyhexanoyl-[acyl-carrier protein] + NADP+ <=> 3-Oxohexanoyl-[acp] + NADPH + H+ (R04953, EC 1.1.1.100). Catalysed by 3-oxoacyl-[acyl-carrier protein] reductase: fabG, AM1_6143.
Step 7: (3R)-3-Hydroxyhexanoyl-[acyl-carrier protein] <=> trans-Hex-2-enoyl-[acp]. (3R)-3-Hydroxyhexanoyl-[acyl-carrier protein] <=> trans-Hex-2-enoyl-[acp] + H2O (R04954, EC 4.2.1.59). Catalysed by 3-hydroxyacyl-[acyl-carrier-protein] dehydratase: fabZ.
Step 8: trans-Hex-2-enoyl-[acp] <=> Hexanoyl-[acp]. Hexanoyl-[acp] + NAD+ <=> trans-Hex-2-enoyl-[acp] + NADH + H+ (R04955, EC 1.3.1.9). Catalysed by enoyl-[acyl-carrier protein] reductase I: AM1_3154. Alternatively: Hexanoyl-[acp] + NADP+ <=> trans-Hex-2-enoyl-[acp] + NADPH + H+ (R04956, EC 1.3.1.10). Catalysed by enoyl-[acyl-carrier protein] reductase I: AM1_3154.
Step 9: Hexanoyl-[acp] + Malonyl-[acyl-carrier protein] <=> 3-Oxooctanoyl-[acp]. Hexanoyl-[acp] + Malonyl-[acyl-carrier protein] <=> 3-Oxooctanoyl-[acp] + CO2 + Acyl-carrier protein (R04957, EC 2.3.1.179). Catalysed by 3-oxoacyl-[acyl-carrier-protein] synthase II: AM1_1078, fabF.
Step 10: 3-Oxooctanoyl-[acp] <=> (3R)-3-Hydroxyoctanoyl-[acyl-carrier protein]. (3R)-3-Hydroxyoctanoyl-[acyl-carrier protein] + NADP+ <=> 3-Oxooctanoyl-[acp] + NADPH + H+ (R04536, EC 1.1.1.100). Catalysed by 3-oxoacyl-[acyl-carrier protein] reductase: fabG, AM1_6143.
Step 11: (3R)-3-Hydroxyoctanoyl-[acyl-carrier protein] <=> trans-Oct-2-enoyl-[acp]. (3R)-3-Hydroxyoctanoyl-[acyl-carrier protein] <=> trans-Oct-2-enoyl-[acp] + H2O (R04537, EC 4.2.1.59). Catalysed by 3-hydroxyacyl-[acyl-carrier-protein] dehydratase: fabZ.
Step 12: trans-Oct-2-enoyl-[acp] <=> Octanoyl-[acp]. Octanoyl-[acp] + NAD+ <=> trans-Oct-2-enoyl-[acp] + NADH + H+ (R04958, EC 1.3.1.9). Catalysed by enoyl-[acyl-carrier protein] reductase I: AM1_3154. Alternatively: Octanoyl-[acp] + NADP+ <=> trans-Oct-2-enoyl-[acp] + NADPH + H+ (R04959, EC 1.3.1.10). Catalysed by enoyl-[acyl-carrier protein] reductase I: AM1_3154.
Step 13: Octanoyl-[acp] + Malonyl-[acyl-carrier protein] <=> 3-Oxodecanoyl-[acp]. Octanoyl-[acp] + Malonyl-[acyl-carrier protein] <=> 3-Oxodecanoyl-[acp] + CO2 + Acyl-carrier protein (R04960, EC 2.3.1.179). Catalysed by 3-oxoacyl-[acyl-carrier-protein] synthase II: AM1_1078, fabF.
Step 14: 3-Oxodecanoyl-[acp] <=> (3R)-3-Hydroxydecanoyl-[acyl-carrier protein]. (3R)-3-Hydroxydecanoyl-[acyl-carrier protein] + NADP+ <=> 3-Oxodecanoyl-[acp] + NADPH (R04534, EC 1.1.1.100). Catalysed by 3-oxoacyl-[acyl-carrier protein] reductase: fabG, AM1_6143.
Step 15: (3R)-3-Hydroxydecanoyl-[acyl-carrier protein] <=> trans-Dec-2-enoyl-[acp]. (3R)-3-Hydroxydecanoyl-[acyl-carrier protein] <=> trans-Dec-2-enoyl-[acp] + H2O (R04535, EC 4.2.1.59). Catalysed by 3-hydroxyacyl-[acyl-carrier-protein] dehydratase: fabZ.
Step 16: trans-Dec-2-enoyl-[acp] <=> Decanoyl-[acp]. Decanoyl-[acp] + NAD+ <=> trans-Dec-2-enoyl-[acp] + NADH + H+ (R04961, EC 1.3.1.9). Catalysed by enoyl-[acyl-carrier protein] reductase I: AM1_3154. Alternatively: Decanoyl-[acp] + NADP+ <=> trans-Dec-2-enoyl-[acp] + NADPH + H+ (R04962, EC 1.3.1.10). Catalysed by enoyl-[acyl-carrier protein] reductase I: AM1_3154.
Step 17: Decanoyl-[acp] + Malonyl-[acyl-carrier protein] <=> 3-Oxododecanoyl-[acp]. Decanoyl-[acp] + Malonyl-[acyl-carrier protein] <=> 3-Oxododecanoyl-[acp] + CO2 + Acyl-carrier protein (R04963, EC 2.3.1.179). Catalysed by 3-oxoacyl-[acyl-carrier-protein] synthase II: AM1_1078, fabF.
Step 18: 3-Oxododecanoyl-[acp] <=> (3R)-3-Hydroxydodecanoyl-[acyl-carrier protein]. (3R)-3-Hydroxydodecanoyl-[acyl-carrier protein] + NADP+ <=> 3-Oxododecanoyl-[acp] + NADPH + H+ (R04964, EC 1.1.1.100). Catalysed by 3-oxoacyl-[acyl-carrier protein] reductase: fabG, AM1_6143.
Step 19: (3R)-3-Hydroxydodecanoyl-[acyl-carrier protein] <=> trans-Dodec-2-enoyl-[acp]. (3R)-3-Hydroxydodecanoyl-[acyl-carrier protein] <=> trans-Dodec-2-enoyl-[acp] + H2O (R04965, EC 4.2.1.59). Catalysed by 3-hydroxyacyl-[acyl-carrier-protein] dehydratase: fabZ.
Step 20: trans-Dodec-2-enoyl-[acp] <=> Dodecanoyl-[acyl-carrier protein]. Dodecanoyl-[acyl-carrier protein] + NAD+ <=> trans-Dodec-2-enoyl-[acp] + NADH + H+ (R04724, EC 1.3.1.9). Catalysed by enoyl-[acyl-carrier protein] reductase I: AM1_3154. Alternatively: Dodecanoyl-[acyl-carrier protein] + NADP+ <=> trans-Dodec-2-enoyl-[acp] + NADPH + H+ (R04725, EC 1.3.1.10). Catalysed by enoyl-[acyl-carrier protein] reductase I: AM1_3154.
Step 21: Dodecanoyl-[acyl-carrier protein] + Malonyl-[acyl-carrier protein] <=> 3-Oxotetradecanoyl-[acp]. Dodecanoyl-[acyl-carrier protein] + Malonyl-[acyl-carrier protein] <=> 3-Oxotetradecanoyl-[acp] + CO2 + Acyl-carrier protein (R04726, EC 2.3.1.179). Catalysed by 3-oxoacyl-[acyl-carrier-protein] synthase II: AM1_1078, fabF.
Step 22: 3-Oxotetradecanoyl-[acp] <=> (3R)-3-Hydroxytetradecanoyl-[acyl-carrier protein]. (3R)-3-Hydroxytetradecanoyl-[acyl-carrier protein] + NADP+ <=> 3-Oxotetradecanoyl-[acp] + NADPH + H+ (R04566, EC 1.1.1.100). Catalysed by 3-oxoacyl-[acyl-carrier protein] reductase: fabG, AM1_6143.
Step 23: (3R)-3-Hydroxytetradecanoyl-[acyl-carrier protein] <=> trans-Tetradec-2-enoyl-[acp]. (3R)-3-Hydroxytetradecanoyl-[acyl-carrier protein] <=> trans-Tetradec-2-enoyl-[acp] + H2O (R04568, EC 4.2.1.59). Catalysed by 3-hydroxyacyl-[acyl-carrier-protein] dehydratase: fabZ.
Step 24: trans-Tetradec-2-enoyl-[acp] <=> Tetradecanoyl-[acp]. Tetradecanoyl-[acp] + NAD+ <=> trans-Tetradec-2-enoyl-[acp] + NADH + H+ (R04966, EC 1.3.1.9). Catalysed by enoyl-[acyl-carrier protein] reductase I: AM1_3154. Alternatively: Tetradecanoyl-[acp] + NADP+ <=> trans-Tetradec-2-enoyl-[acp] + NADPH + H+ (R04967, EC 1.3.1.10). Catalysed by enoyl-[acyl-carrier protein] reductase I: AM1_3154.
Step 25: Tetradecanoyl-[acp] + Malonyl-[acyl-carrier protein] <=> 3-Oxohexadecanoyl-[acp]. Tetradecanoyl-[acp] + Malonyl-[acyl-carrier protein] <=> 3-Oxohexadecanoyl-[acp] + CO2 + Acyl-carrier protein (R04968, EC 2.3.1.179). Catalysed by 3-oxoacyl-[acyl-carrier-protein] synthase II: AM1_1078, fabF.
Step 26: 3-Oxohexadecanoyl-[acp] <=> (3R)-3-Hydroxypalmitoyl-[acyl-carrier protein]. (3R)-3-Hydroxypalmitoyl-[acyl-carrier protein] + NADP+ <=> 3-Oxohexadecanoyl-[acp] + NADPH + H+ (R04543, EC 1.1.1.100). Catalysed by 3-oxoacyl-[acyl-carrier protein] reductase: fabG, AM1_6143.
Step 27: (3R)-3-Hydroxypalmitoyl-[acyl-carrier protein] <=> trans-Hexadec-2-enoyl-[acp]. (3R)-3-Hydroxypalmitoyl-[acyl-carrier protein] <=> trans-Hexadec-2-enoyl-[acp] + H2O (R04544, EC 4.2.1.59). Catalysed by 3-hydroxyacyl-[acyl-carrier-protein] dehydratase: fabZ.
Step 28: trans-Hexadec-2-enoyl-[acp] <=> Hexadecanoyl-[acp]. Hexadecanoyl-[acp] + NAD+ <=> trans-Hexadec-2-enoyl-[acp] + NADH + H+ (R04969, EC 1.3.1.9). Catalysed by enoyl-[acyl-carrier protein] reductase I: AM1_3154. Alternatively: Hexadecanoyl-[acp] + NADP+ <=> trans-Hexadec-2-enoyl-[acp] + NADPH + H+ (R04970, EC 1.3.1.10). Catalysed by enoyl-[acyl-carrier protein] reductase I: AM1_3154.

Reaction sequence 2
Step 1: CO2 + D-Ribulose 1,5-bisphosphate <=> 3-Phospho-D-glycerate. D-Ribulose 1,5-bisphosphate + CO2 + H2O <=> 2 3-Phospho-D-glycerate (R00024, EC 4.1.1.39). Catalysed by ribulose-bisphosphate carboxylase large chain: rbcL (AM1_1785); ribulose-bisphosphate carboxylase small chain: rbcS (AM1_1783).
Step 2: 3-Phospho-D-glycerate <=> 3-Phospho-D-glyceroyl phosphate. ATP + 3-Phospho-D-glycerate <=> ADP + 3-Phospho-D-glyceroyl phosphate (R01512, EC 2.7.2.3). Catalysed by phosphoglycerate kinase: pgk (AM1_0637).
Step 3: 3-Phospho-D-glyceroyl phosphate <=> D-Glyceraldehyde 3-phosphate. D-Glyceraldehyde 3-phosphate + Orthophosphate + NAD+ <=> 3-Phospho-D-glyceroyl phosphate + NADH + H+ (R01061, EC 1.2.1.12, 1.2.1.59). Catalysed by glyceraldehyde 3-phosphate dehydrogenase (phosphorylating): gapA (AM1_0949); glyceraldehyde-3-phosphate dehydrogenase (NAD(P)+) (phosphorylating): gapA (AM1_4369). Alternatively: D-Glyceraldehyde 3-phosphate + Orthophosphate + NADP+ <=> 3-Phospho-D-glyceroyl phosphate + NADPH + H+ (R01063, EC 1.2.1.59). Catalysed by glyceraldehyde-3-phosphate dehydrogenase (NAD(P)+) (phosphorylating): gapA.
Step 4: D-Glyceraldehyde 3-phosphate <=> Glycerone phosphate (R01015, EC 5.3.1.1). Catalysed by triosephosphate isomerase (TIM): tpiA (AM1_4389).
Step 5: D-Glyceraldehyde 3-phosphate + Glycerone phosphate <=> D-Fructose 1,6-bisphosphate. D-Fructose 1,6-bisphosphate <=> Glycerone phosphate + D-Glyceraldehyde 3-phosphate (R01068, EC 4.1.2.13). Catalysed by fructose-bisphosphate aldolase, class I: AM1_3372; fructose-bisphosphate aldolase, class II: fba (AM1_1506).
Step 6: D-Fructose 1,6-bisphosphate <=> D-Fructose 6-phosphate. D-Fructose 1,6-bisphosphate + H2O <=> D-Fructose 6-phosphate + Orthophosphate (R00762, EC 3.1.3.11). Catalysed by fructose-1,6-bisphosphatase I: fbp (AM1_2875), fbp (AM1_6321); fructose-1,6-bisphosphatase II / sedoheptulose-1,7-bisphosphatase: glpX (AM1_2283), glpX (AM1_5758).
Step 7: D-Fructose 6-phosphate + D-Glyceraldehyde 3-phosphate <=> D-Erythrose 4-phosphate + D-Xylulose 5-phosphate (R01067, EC 2.2.1.1). Catalysed by transketolase: tktA (AM1_5521).
Step 8: D-Erythrose 4-phosphate + Glycerone phosphate <=> Sedoheptulose 1,7-bisphosphate. Sedoheptulose 1,7-bisphosphate <=> Glycerone phosphate + D-Erythrose 4-phosphate (R01829, EC 4.1.2.13). Catalysed by fructose-bisphosphate aldolase, class I: AM1_3372; fructose-bisphosphate aldolase, class II: fba.
Step 9: From the product of step 7: D-Erythrose 4-phosphate + D-Fructose 6-phosphate <=> Sedoheptulose 7-phosphate + D-Glyceraldehyde 3-phosphate. Sedoheptulose 7-phosphate + D-Glyceraldehyde 3-phosphate <=> D-Erythrose 4-phosphate + D-Fructose 6-phosphate (R08575, EC 2.2.1.2). Catalysed by transaldolase: AM1_1655, tal (AM1_2876), tal (AM1_6011); transaldolase / glucose-6-phosphate isomerase: tal (AM1_6318).
Step 10: From the product of step 8: Sedoheptulose 1,7-bisphosphate <=> Sedoheptulose 7-phosphate. Sedoheptulose 1,7-bisphosphate + H2O <=> Sedoheptulose 7-phosphate + Orthophosphate (R01845, EC 3.1.3.11, 3.1.3.37). Catalysed by fructose-1,6-bisphosphatase II / sedoheptulose-1,7-bisphosphatase: glpX.
Step 11: Sedoheptulose 7-phosphate + D-Glyceraldehyde 3-phosphate <=> D-Ribose 5-phosphate + D-Xylulose 5-phosphate (R01641, EC 2.2.1.1). Catalysed by transketolase: tktA.
Step 12: D-Ribose 5-phosphate <=> D-Ribulose 5-phosphate (R01056, EC 5.3.1.6). Catalysed by ribose 5-phosphate isomerase A: rpiA (AM1_2415); ribose 5-phosphate isomerase B: rpiB (AM1_6263).
Step 13: From the product of step 11: D-Xylulose 5-phosphate <=> D-Ribulose 5-phosphate. D-Ribulose 5-phosphate <=> D-Xylulose 5-phosphate (R01529, EC 5.1.3.1). Catalysed by ribulose-phosphate 3-epimerase: rpe (AM1_1399).
Step 14: D-Ribulose 5-phosphate <=> D-Ribulose 1,5-bisphosphate. ATP + D-Ribulose 5-phosphate <=> ADP + D-Ribulose 1,5-bisphosphate (R01523, EC 2.7.1.19). Catalysed by phosphoribulokinase: prk (AM1_4913).

Reaction sequence 3
Step 1: Phytyl diphosphate + Homogentisate <=> 2-Methyl-6-phytylquinol. Phytyl diphosphate + Homogentisate <=> 2-Methyl-6-phytylquinol + Diphosphate + CO2 (R07500, EC 2.5.1.115). Catalysed by homogentisate phytyltransferase / homogentisate geranylgeranyltransferase: AM1_4541.
Step 2: 2-Methyl-6-phytylquinol <=> 2,3-Dimethyl-5-phytylquinol. 2-Methyl-6-phytylquinol + S-Adenosyl-L-methionine <=> 2,3-Dimethyl-5-phytylquinol + S-Adenosyl-L-homocysteine (R07501, EC 2.1.1.295). Catalysed by MPBQ/MSBQ methyltransferase: AM1_4828.
Step 3: 2,3-Dimethyl-5-phytylquinol <=> gamma-Tocopherol (R07502, EC 5.5.1.24). Catalysed by tocopherol cyclase: AM1_2430.
Step 4: gamma-Tocopherol <=> alpha-Tocopherol. S-Adenosyl-L-methionine + gamma-Tocopherol <=> S-Adenosyl-L-homocysteine + alpha-Tocopherol (R07236, EC 2.1.1.95). Catalysed by tocopherol O-methyltransferase: AM1_4540.
Step 5: From the product of step 1: 2-Methyl-6-phytylquinol <=> delta-Tocopherol (R07503, EC 5.5.1.24). Catalysed by tocopherol cyclase: AM1_2430.
Step 6: delta-Tocopherol <=> beta-Tocopherol. delta-Tocopherol + S-Adenosyl-L-methionine <=> beta-Tocopherol + S-Adenosyl-L-homocysteine (R07504, EC 2.1.1.95). Catalysed by tocopherol O-methyltransferase: AM1_4540.
Step 7: From the substrate of step 1: Geranylgeranyl diphosphate + Homogentisate <=> 6-Geranylgeranyl-2-methylbenzene-1,4-diol. Geranylgeranyl diphosphate + Homogentisate <=> Diphosphate + 6-Geranylgeranyl-2-methylbenzene-1,4-diol + CO2 (R10708, EC 2.5.1.116). Catalysed by homogentisate phytyltransferase / homogentisate geranylgeranyltransferase: AM1_4541.
Step 8: 6-Geranylgeranyl-2-methylbenzene-1,4-diol <=> 6-Geranylgeranyl-2,3-dimethylbenzene-1,4-diol. S-Adenosyl-L-methionine + 6-Geranylgeranyl-2-methylbenzene-1,4-diol <=> S-Adenosyl-L-homocysteine + 6-Geranylgeranyl-2,3-dimethylbenzene-1,4-diol (R10710, EC 2.1.1.295). Catalysed by MPBQ/MSBQ methyltransferase: AM1_4828.
Step 9: 6-Geranylgeranyl-2,3-dimethylbenzene-1,4-diol <=> gamma-Tocotrienol. gamma-Tocotrienol <=> 6-Geranylgeranyl-2,3-dimethylbenzene-1,4-diol (R10624, EC 5.5.1.24). Catalysed by tocopherol cyclase: AM1_2430.
Step 10: gamma-Tocotrienol <=> alpha-Tocotrienol. S-Adenosyl-L-methionine + gamma-Tocotrienol <=> S-Adenosyl-L-homocysteine + alpha-Tocotrienol (R10491, EC 2.1.1.95). Catalysed by tocopherol O-methyltransferase: AM1_4540.
Step 11: From the product of step 7: 6-Geranylgeranyl-2-methylbenzene-1,4-diol <=> delta-Tocotrienol. delta-Tocotrienol <=> 6-Geranylgeranyl-2-methylbenzene-1,4-diol (R10623, EC 5.5.1.24). Catalysed by tocopherol cyclase: AM1_2430.
Step 12: delta-Tocotrienol <=> beta-Tocotrienol. S-Adenosyl-L-methionine + delta-Tocotrienol <=> S-Adenosyl-L-homocysteine + beta-Tocotrienol (R10492, EC 2.1.1.95). Catalysed by tocopherol O-methyltransferase: AM1_4540.

Reaction sequence 4
Step 1: 5-Phospho-alpha-D-ribose 1-diphosphate + L-Glutamine <=> 5-Phosphoribosylamine. 5-Phosphoribosylamine + Diphosphate + L-Glutamate <=> L-Glutamine + 5-Phospho-alpha-D-ribose 1-diphosphate + H2O (R01072, EC 2.4.2.14). Catalysed by amidophosphoribosyltransferase: purF (AM1_2613).
Step 2: 5-Phosphoribosylamine <=> 5'-Phosphoribosylglycinamide. ATP + 5-Phosphoribosylamine + Glycine <=> ADP + Orthophosphate + 5'-Phosphoribosylglycinamide (R04144, EC 6.3.4.13). Catalysed by phosphoribosylamine---glycine ligase: purD (AM1_2172).
Step 3: 5'-Phosphoribosylglycinamide <=> 5'-Phosphoribosyl-N-formylglycinamide. 10-Formyltetrahydrofolate + 5'-Phosphoribosylglycinamide <=> Tetrahydrofolate + 5'-Phosphoribosyl-N-formylglycinamide (R04325, EC 2.1.2.2). Catalysed by phosphoribosylglycinamide formyltransferase 1: purN (AM1_4357). Alternatively: Formate + ATP + 5'-Phosphoribosylglycinamide <=> ADP + Orthophosphate + 5'-Phosphoribosyl-N-formylglycinamide (R06974, EC 6.3.1.21). Catalysed by phosphoribosylglycinamide formyltransferase 2: purT (AM1_0769).
Step 4: 5'-Phosphoribosyl-N-formylglycinamide <=> 2-(Formamido)-N1-(5'-phosphoribosyl)acetamidine. ATP + 5'-Phosphoribosyl-N-formylglycinamide + L-Glutamine + H2O <=> ADP + Orthophosphate + 2-(Formamido)-N1-(5'-phosphoribosyl)acetamidine + L-Glutamate (R04463, EC 6.3.5.3). Catalysed by phosphoribosylformylglycinamidine synthase subunit PurS: purS (AM1_1435); phosphoribosylformylglycinamidine synthase subunit PurQ / glutaminase: purQ (AM1_1434); phosphoribosylformylglycinamidine synthase subunit PurL: purL (AM1_2612).
Step 5: 2-(Formamido)-N1-(5'-phosphoribosyl)acetamidine <=> Aminoimidazole ribotide. ATP + 2-(Formamido)-N1-(5'-phosphoribosyl)acetamidine <=> ADP + Orthophosphate + Aminoimidazole ribotide (R04208, EC 6.3.3.1). Catalysed by phosphoribosylformylglycinamidine cyclo-ligase: purM (AM1_0430).
Step 6: Aminoimidazole ribotide <=> 5-Carboxyamino-1-(5-phospho-D-ribosyl)imidazole. ATP + Aminoimidazole ribotide + HCO3- <=> ADP + Orthophosphate + 5-Carboxyamino-1-(5-phospho-D-ribosyl)imidazole (R07404, EC 6.3.4.18). Catalysed by 5-(carboxyamino)imidazole ribonucleotide synthase: purK (AM1_4761).
Step 7: 5-Carboxyamino-1-(5-phospho-D-ribosyl)imidazole <=> 1-(5-Phospho-D-ribosyl)-5-amino-4-imidazolecarboxylate (R07405, EC 5.4.99.18). Catalysed by 5-(carboxyamino)imidazole ribonucleotide mutase: purE (AM1_0857).
Step 8: 1-(5-Phospho-D-ribosyl)-5-amino-4-imidazolecarboxylate <=> 1-(5'-Phosphoribosyl)-5-amino-4-(N-succinocarboxamide)-imidazole. ATP + 1-(5-Phospho-D-ribosyl)-5-amino-4-imidazolecarboxylate + L-Aspartate <=> ADP + Orthophosphate + 1-(5'-Phosphoribosyl)-5-amino-4-(N-succinocarboxamide)-imidazole (R04591, EC 6.3.2.6). Catalysed by phosphoribosylaminoimidazole-succinocarboxamide synthase: purC (AM1_0588).
Step 9: 1-(5'-Phosphoribosyl)-5-amino-4-(N-succinocarboxamide)-imidazole <=> 1-(5'-Phosphoribosyl)-5-amino-4-imidazolecarboxamide. 1-(5'-Phosphoribosyl)-5-amino-4-(N-succinocarboxamide)-imidazole <=> Fumarate + 1-(5'-Phosphoribosyl)-5-amino-4-imidazolecarboxamide (R04559, EC 4.3.2.2). Catalysed by adenylosuccinate lyase: purB (AM1_5164).
Step 10: 1-(5'-Phosphoribosyl)-5-amino-4-imidazolecarboxamide <=> 1-(5'-Phosphoribosyl)-5-formamido-4-imidazolecarboxamide. 10-Formyltetrahydrofolate + 1-(5'-Phosphoribosyl)-5-amino-4-imidazolecarboxamide <=> Tetrahydrofolate + 1-(5'-Phosphoribosyl)-5-formamido-4-imidazolecarboxamide (R04560, EC 2.1.2.3). Catalysed by phosphoribosylaminoimidazolecarboxamide formyltransferase / IMP cyclohydrolase: purH (AM1_5779).
Step 11: 1-(5'-Phosphoribosyl)-5-formamido-4-imidazolecarboxamide <=> IMP. IMP + H2O <=> 1-(5'-Phosphoribosyl)-5-formamido-4-imidazolecarboxamide (R01127, EC 3.5.4.10). Catalysed by phosphoribosylaminoimidazolecarboxamide formyltransferase / IMP cyclohydrolase: purH.

Reaction sequence 5
Step 1: beta-D-Glucose 6-phosphate <=> D-Glucono-1,5-lactone 6-phosphate. beta-D-Glucose 6-phosphate + NADP+ <=> D-Glucono-1,5-lactone 6-phosphate + NADPH + H+ (R02736, EC 1.1.1.363, 1.1.1.49). Catalysed by glucose-6-phosphate 1-dehydrogenase: zwf (AM1_2877), zwf (AM1_6320). Alternatively: beta-D-Glucose 6-phosphate + NAD+ <=> D-Glucono-1,5-lactone 6-phosphate + NADH + H+ (R10907, EC 1.1.1.363). Catalysed by glucose-6-phosphate 1-dehydrogenase: zwf.
Step 2: D-Glucono-1,5-lactone 6-phosphate <=> 6-Phospho-D-gluconate. D-Glucono-1,5-lactone 6-phosphate + H2O <=> 6-Phospho-D-gluconate (R02035, EC 3.1.1.31). Catalysed by 6-phosphogluconolactonase: pgl (AM1_2637).
Step 3: 6-Phospho-D-gluconate <=> D-Ribulose 5-phosphate. 6-Phospho-D-gluconate + NADP+ <=> D-Ribulose 5-phosphate + CO2 + NADPH + H+ (R01528, EC 1.1.1.44). Catalysed by 6-phosphogluconate dehydrogenase: gnd (AM1_2091), gnd (AM1_6319). Alternatively: 6-Phospho-D-gluconate + NAD+ <=> D-Ribulose 5-phosphate + CO2 + NADH + H+ (R10221, EC 1.1.1.343). Catalysed by 6-phosphogluconate dehydrogenase: gnd.
Step 4: D-Ribulose 5-phosphate <=> D-Xylulose 5-phosphate. Reaction R01529 (rpe), as in step 13 of reaction sequence 2.
Step 5: From the product of step 3: D-Ribulose 5-phosphate <=> D-Ribose 5-phosphate. Reaction R01056 (rpiA, rpiB), as in step 12 of reaction sequence 2.
Step 6: D-Ribose 5-phosphate + D-Xylulose 5-phosphate <=> Sedoheptulose 7-phosphate + D-Glyceraldehyde 3-phosphate. Reaction R01641 (tktA), as in step 11 of reaction sequence 2.
Step 7: Sedoheptulose 7-phosphate + D-Glyceraldehyde 3-phosphate <=> D-Erythrose 4-phosphate + D-Fructose 6-phosphate. Reaction R08575 (AM1_1655, tal), as in step 9 of reaction sequence 2.
Step 8: D-Erythrose 4-phosphate + D-Xylulose 5-phosphate <=> D-Fructose 6-phosphate + D-Glyceraldehyde 3-phosphate. Reaction R01067 (tktA), as in step 7 of reaction sequence 2.
Step 9: D-Fructose 6-phosphate <=> alpha-D-Glucose 6-phosphate. alpha-D-Glucose 6-phosphate <=> D-Fructose 6-phosphate (R13199, EC 5.3.1.9). Catalysed by glucose-6-phosphate isomerase: pgi (AM1_4272); transaldolase / glucose-6-phosphate isomerase: tal.
Step 10: alpha-D-Glucose 6-phosphate <=> beta-D-Glucose 6-phosphate (R02739, EC 5.1.3.15, 5.3.1.9). Catalysed by glucose-6-phosphate 1-epimerase: AM1_5101; glucose-6-phosphate isomerase: pgi; transaldolase / glucose-6-phosphate isomerase: tal.

Reaction sequence 6
Step 1: alpha-D-Glucose <=> alpha-D-Glucose 6-phosphate. ATP + alpha-D-Glucose <=> ADP + alpha-D-Glucose 6-phosphate (R01786, EC 2.7.1.2). Catalysed by glucokinase: glk (AM1_0140); glucokinase: AM1_2913. Alternatively: Polyphosphate + alpha-D-Glucose <=> Polyphosphate + alpha-D-Glucose 6-phosphate (R02189, EC 2.7.1.63). Catalysed by polyphosphate glucokinase: ppgK (AM1_3815).
Step 2: alpha-D-Glucose 6-phosphate <=> D-Fructose 6-phosphate. Reaction R13199 (pgi, tal), as in step 9 of reaction sequence 5.
Step 3: D-Fructose 6-phosphate <=> D-Fructose 1,6-bisphosphate. ATP + D-Fructose 6-phosphate <=> ADP + D-Fructose 1,6-bisphosphate (R00756, EC 2.7.1.11). Catalysed by ATP-dependent phosphofructokinase / diphosphate-dependent phosphofructokinase: pfkA (AM1_3947), pfkA (AM1_D0143).
Step 4: D-Fructose 1,6-bisphosphate <=> Glycerone phosphate + D-Glyceraldehyde 3-phosphate. Reaction R01068 (AM1_3372, fba), as in step 5 of reaction sequence 2.
Step 5: Glycerone phosphate <=> D-Glyceraldehyde 3-phosphate. Reaction R01015 (tpiA), as in step 4 of reaction sequence 2.
Step 6: D-Glyceraldehyde 3-phosphate <=> 3-Phospho-D-glyceroyl phosphate. Reaction R01061 (gapA), as in step 3 of reaction sequence 2. Alternatively: Reaction R01063 (gapA), as in step 3 of reaction sequence 2.
Step 7: 3-Phospho-D-glyceroyl phosphate <=> 3-Phospho-D-glycerate. Reaction R01512 (pgk), as in step 2 of reaction sequence 2.
Step 8: 3-Phospho-D-glycerate <=> 2-Phospho-D-glycerate. 2-Phospho-D-glycerate <=> 3-Phospho-D-glycerate (R01518, EC 5.4.2.12). Catalysed by 2,3-bisphosphoglycerate-independent phosphoglycerate mutase: gpmI (AM1_1643).
Step 9: 2-Phospho-D-glycerate <=> Phosphoenolpyruvate. 2-Phospho-D-glycerate <=> Phosphoenolpyruvate + H2O (R00658, EC 4.2.1.11). Catalysed by enolase 1/2/3: eno (AM1_3978).
Step 10: Phosphoenolpyruvate <=> Pyruvate. ATP + Pyruvate <=> ADP + Phosphoenolpyruvate (R00200, EC 2.7.1.40). Catalysed by pyruvate kinase: AM1_0444, pykF (AM1_0950), pykF (AM1_3315).

Reaction sequence 7
Step 1: Pyruvate <=> (S)-2-Acetolactate. (S)-2-Acetolactate + CO2 <=> 2 Pyruvate (R00226, EC 2.2.1.6). Catalysed by acetolactate synthase I/II/III large subunit: ilvB (AM1_1865), ilvB (AM1_3085); acetolactate synthase I/III small subunit: ilvN (AM1_2118).
Step 2: (S)-2-Acetolactate <=> 3-Hydroxy-3-methyl-2-oxobutanoic acid (R05071, EC 1.1.1.86). Catalysed by ketol-acid reductoisomerase: ilvC (AM1_5555).
Step 3: 3-Hydroxy-3-methyl-2-oxobutanoic acid => (R)-2,3-Dihydroxy-3-methylbutanoate. (R)-2,3-Dihydroxy-3-methylbutanoate + NADP+ <=> 3-Hydroxy-3-methyl-2-oxobutanoic acid + NADPH + H+ (R04440, EC 1.1.1.86). Catalysed by ketol-acid reductoisomerase: ilvC.
- Alternative to steps 2-3: (S)-2-Acetolactate => (R)-2,3-Dihydroxy-3-methylbutanoate. (R)-2,3-Dihydroxy-3-methylbutanoate + NADP+ <=> (S)-2-Acetolactate + NADPH + H+ (R04439, EC 1.1.1.86). Catalysed by ketol-acid reductoisomerase: ilvC.
Step 4: (R)-2,3-Dihydroxy-3-methylbutanoate <=> 3-Methyl-2-oxobutanoic acid. (R)-2,3-Dihydroxy-3-methylbutanoate <=> 3-Methyl-2-oxobutanoic acid + H2O (R04441, EC 4.2.1.9). Catalysed by dihydroxy-acid dehydratase: ilvD (AM1_3143).
Step 5: 3-Methyl-2-oxobutanoic acid <=> L-Valine. L-Valine + 2-Oxoglutarate <=> 3-Methyl-2-oxobutanoic acid + L-Glutamate (R01214, EC 2.6.1.42). Catalysed by branched-chain amino acid aminotransferase: ilvE (AM1_3646), AM1_3810, ilvE (AM1_5330).
Step 6: New starting compound: 2-Oxobutanoate <=> (S)-2-Aceto-2-hydroxybutanoate. Pyruvate + 2-Oxobutanoate <=> (S)-2-Aceto-2-hydroxybutanoate + CO2 (R08648, EC 2.2.1.6). Catalysed by acetolactate synthase I/II/III large subunit: ilvB; acetolactate synthase I/III small subunit: ilvN.
Step 7: (S)-2-Aceto-2-hydroxybutanoate <=> (R)-3-Hydroxy-3-methyl-2-oxopentanoate (R05069, EC 1.1.1.86). Catalysed by ketol-acid reductoisomerase: ilvC.
Step 8: (R)-3-Hydroxy-3-methyl-2-oxopentanoate => (R)-2,3-Dihydroxy-3-methylpentanoate. (R)-2,3-Dihydroxy-3-methylpentanoate + NADP+ <=> (R)-3-Hydroxy-3-methyl-2-oxopentanoate + NADPH + H+ (R05068, EC 1.1.1.86). Catalysed by ketol-acid reductoisomerase: ilvC.
Step 9: (R)-2,3-Dihydroxy-3-methylpentanoate <=> (S)-3-Methyl-2-oxopentanoic acid. (R)-2,3-Dihydroxy-3-methylpentanoate <=> (S)-3-Methyl-2-oxopentanoic acid + H2O (R05070, EC 4.2.1.9). Catalysed by dihydroxy-acid dehydratase: ilvD.
Step 10: (S)-3-Methyl-2-oxopentanoic acid <=> L-Isoleucine. L-Isoleucine + 2-Oxoglutarate <=> (S)-3-Methyl-2-oxopentanoic acid + L-Glutamate (R02199, EC 2.6.1.42). Catalysed by branched-chain amino acid aminotransferase: ilvE, AM1_3810.

Reaction sequence 8
Step 1: L-Glutamate <=> L-Glutamyl-tRNA(Glu). tRNA(Glu) + L-Glutamate + ATP <=> L-Glutamyl-tRNA(Glu) + Diphosphate + AMP (R05578, EC 6.1.1.17). Catalysed by glutamyl-tRNA synthetase: glnS (AM1_5128).
Step 2: L-Glutamyl-tRNA(Glu) <=> (S)-4-Amino-5-oxopentanoate. L-Glutamyl-tRNA(Glu) + NADPH + H+ <=> (S)-4-Amino-5-oxopentanoate + tRNA(Glu) + NADP+ (R04109, EC 1.2.1.70). Catalysed by glutamyl-tRNA reductase: hemA (AM1_5760).
Step 3: (S)-4-Amino-5-oxopentanoate <=> 5-Aminolevulinate. 5-Aminolevulinate <=> (S)-4-Amino-5-oxopentanoate (R02272, EC 5.4.3.8). Catalysed by glutamate-1-semialdehyde 2,1-aminomutase: hemL (AM1_0549), AM1_A0241.
Step 4: 5-Aminolevulinate <=> Porphobilinogen. 2 5-Aminolevulinate <=> Porphobilinogen + 2 H2O (R00036, EC 4.2.1.24). Catalysed by porphobilinogen synthase: hemB (AM1_3071), hemB (AM1_4803).
Step 5: Porphobilinogen <=> Hydroxymethylbilane. 4 Porphobilinogen + H2O <=> Hydroxymethylbilane + 4 Ammonia (R00084, EC 2.5.1.61). Catalysed by hydroxymethylbilane synthase: hemC (AM1_3944).
Step 6: Hydroxymethylbilane <=> Uroporphyrinogen III. Hydroxymethylbilane <=> Uroporphyrinogen III + H2O (R03165, EC 4.2.1.75). Catalysed by uroporphyrinogen-III synthase: hemD (AM1_1388); uroporphyrinogen III methyltransferase / synthase: AM1_4654.
Step 7: Uroporphyrinogen III <=> Coproporphyrinogen III. Uroporphyrinogen III <=> Coproporphyrinogen III + 4 CO2 (R03197, EC 4.1.1.37). Catalysed by uroporphyrinogen decarboxylase: hemE (AM1_6351).

Name of this pathway: Metabolic pathways - Acaryochloris marina
KEGG pathway amr01100
Class: Pathway map
